Bacterial secretion system - Endosymbiont of Rhynchophorus ferrugineus
KEGG pathway eor03070
Organism: Endosymbiont of Rhynchophorus ferrugineus (Prokaryotes > Bacteria > other Gammaproteobacteria > Nardonella)
Derived from the reference map by orthology, which does not show that the pathway is active here.
Only part of this genome's gene assignments is listed here.
Class: Environmental Information Processing > Membrane transport

Gram-negative bacteria secrete a wide range of proteins whose functions include biogenesis of organelles, such as pilli and flagella, nutrient acquisition, virulence, and efflux of drugs and other toxins. Six distinct secretion systems have been shown to mediate protein export through the inner and outer membranes of Gram-negative bacteria. These pathways are highly conserved throughout the Gram-negative bacterial species. In Gram-positive bacteria, secreted proteins are commonly translocated across the single membrane by the Sec pathway or the two-arginine (Tat) pathway.

## Genes
* secA (NARRFE1_00190): preprotein translocase subunit SecA [K03070; EC 7.4.2.8]
* secY (NARRFE1_01750): preprotein translocase subunit SecY [K03076]
